One subsystem of Achromobacter xylosoxidans GCF_001654705.1 (cristalzucsd/Achromobacter_xylosoxidans), a genome-scale metabolic model of Achromobacter xylosoxidans: 8 reactions and 12 genes.
The model file names no subsystems; reactions are grouped by the subsystem or pathway that their identifiers have in BiGG, VMH, KEGG or MetaCyc, so a group may be only a fragment of its pathway.

reaction | equation | compartment | EC | gene rule | PMID
Inorganic triphosphatase | Inorganic triphosphate + H2O => H+ + Phosphate + Diphosphate | cytoplasm | 3.6.1.25 | G_WP_064524067__46__1 or G_WP_054502679__46__1 | -
Inorganic diphosphatase | Diphosphate + H2O => H+ + 2 Phosphate | cytoplasm | 3.6.1.1 | G_WP_049072482__46__1 | -
Isocitrate lyase | Isocitrate => Glyoxylate + Succinate | cytoplasm | 4.1.3.1 | G_WP_064523506__46__1 | -
Malate synthase | Acetyl-CoA + Glyoxylate + H2O => H+ + L-Malate + CoA | cytoplasm | 2.3.3.9 | G_WP_064523982__46__1 | -
Malic enzyme (NAD) | NAD+ + L-Malate => Pyruvate + NADH + CO2 | cytoplasm | 1.1.1.38, 1.1.1.39 | G_WP_049072248__46__1 or G_WP_064525192__46__1 | -
Malic enzyme (NADP) | L-Malate + NADP+ => NADPH + Pyruvate + CO2 | cytoplasm | 1.1.1.40 | G_WP_049072257__46__1 or G_WP_064528227__46__1 or G_WP_064524808__46__1 | -
Phosphoenolpyruvate carboxykinase | ATP + Oxaloacetate => Phosphoenolpyruvate + ADP + CO2 | cytoplasm | 4.1.1.49 | G_WP_054503993__46__1 | -
Phosphoenolpyruvate carboxylase | Phosphoenolpyruvate + H2O + CO2 => H+ + Phosphate + Oxaloacetate | cytoplasm | 4.1.1.31 | G_WP_064527352__46__1 | -

Genes: G_WP_054503993__46__1, G_WP_049072248__46__1, G_WP_064525192__46__1, G_WP_064523982__46__1, G_WP_064524067__46__1, G_WP_054502679__46__1, G_WP_049072482__46__1, G_WP_064527352__46__1, G_WP_064523506__46__1, G_WP_049072257__46__1, G_WP_064528227__46__1, G_WP_064524808__46__1

Subsystem: Anaplerotic Reactions